Valine, leucine, and isoleucine metabolism in an organism or community that the file does not name
Subsystem of Leaf61 (apachecolab/GEM-Generation-Pipeline), a genome-scale metabolic model of an organism or community that the file does not name. It holds 30 reactions and 37 genes.

1. Acyl-CoA dehydrogenase (hexanoyl-CoA), EC 1.3.99.3
   FAD + Hexanoyl-CoA (n-C6:0CoA) ⇌ FADH2 + Trans-Hex-2-enoyl-CoA  (cytosol)
   Genes: WP_056137335.1 or WP_056139032.1 or WP_056142880.1 or WP_056145495.1 or WP_056148420.1

2. Acyl-CoA dehydrogenase (octanoyl-CoA), EC 1.3.99.3
   NAD+ + Octanoyl-CoA (n-C8:0CoA) ⇌ H+ + NADH + Trans-Oct-2-enoyl-CoA  (cytosol)
   Genes: WP_056139032.1 or WP_056145495.1

3. Acyl-CoA dehydrogenase (decanoyl-CoA), EC 1.3.99.3
   Decanoyl-CoA (n-C10:0CoA) + NAD+ → Trans-Dec-2-enoyl-CoA + H+ + NADH  (cytosol)
   Genes: WP_056145495.1

4. Acyl-CoA dehydrogenase (decanoyl-CoA), EC 1.3.99.3
   Decanoyl-CoA (n-C10:0CoA) + FAD ⇌ Trans-Dec-2-enoyl-CoA + FADH2  (cytosol)
   Genes: WP_056137335.1 or WP_056139032.1 or WP_056145495.1 or WP_056148420.1

5. Acyl-CoA dehydrogenase (tetradecanoyl-CoA), EC 1.3.99.3
   NAD+ + Tetradecanoyl-CoA (n-C14:0CoA) ⇌ H+ + NADH + Trans-Tetradec-2-enoyl-CoA  (cytosol)
   Genes: WP_056139032.1 or WP_056145495.1

6. Acyl CoA dehydrogenase  isobutyryl CoA, EC 1.3.99.2
   2 Isobutyryl-CoA + O_2 → 2 2-Methylprop-2-enoyl-CoA + 2 H_2O  (cytosol)
   Genes: WP_056139032.1 or WP_056144384.1

7. 3-hydroxyisobutyryl-CoA hydrolase, EC 3.1.2.4
   (S)-3-Hydroxyisobutyryl-CoA + H_2O → 3-Hydroxy-2-methylpropanoate + CoA + H+  (cytosol)
   Genes: WP_056146869.1

8. 2 Methylprop 2 enoyl CoA  2 Methylbut 2 enoyl CoA, EC 4.2.1.17
   Trans-2-Methylbut-2-enoyl-CoA + H_2O → (S)-3-Hydroxy-2-methylbutyryl-CoA  (cytosol)
   Genes: WP_019921254.1 or WP_056137862.1 or WP_056143335.1 or WP_056143351.1 or WP_056146869.1 or WP_056146936.1 or WP_056147194.1 or WP_056148588.1

9. 3-isopropylmalate dehydratase, EC 4.2.1.33
   3-Carboxy-2-hydroxy-4-methylpentanoate ⇌ 2-Isopropylmaleate + H_2O  (cytosol)
   Genes: WP_056140375.1 or (WP_019922670.1 and WP_056140375.1)

10. 2-isopropylmalate hydratase, EC 4.2.1.33
   2-Isopropylmaleate + H_2O ⇌ 3-Carboxy-3-hydroxy-4-methylpentanoate  (cytosol)
   Genes: WP_056140375.1 or (WP_019922670.1 and WP_056140375.1)

11. 2-isopropylmalate synthase, EC 2.3.3.13
   3-Methyl-2-oxobutanoate + Acetyl-CoA + H_2O → 3-Carboxy-3-hydroxy-4-methylpentanoate + CoA + H+  (cytosol)
   Genes: WP_056138647.1

12. Methylglutaconyl-CoA hydratase, EC 4.2.1.18
   3-Methylglutaconyl-CoA + H_2O ⇌ Hydroxymethylglutaryl CoA  (cytosol)
   Genes: WP_056142856.1

13. Dihydroxy-acid dehydratase (2,3-dihydroxy-3-methylbutanoate), EC 4.2.1.9
   (R)-2,3-Dihydroxy-3-methylbutanoate → 3-Methyl-2-oxobutanoate + H_2O  (cytosol)
   Genes: WP_056138349.1 or WP_056141008.1 or WP_056144515.1

14. Valine-pyruvate aminotransferase, EC 2.6.1.66
   3-Methyl-2-oxobutanoate + L-Alanine ⇌ Pyruvate + L-Valine  (cytosol)
   Genes: WP_056138856.1 or WP_056143881.1

15. Acetolactate synthase, EC 2.2.1.6
   H+ + 2 Pyruvate → (S)-2-Acetolactate + CO_2  (cytosol)
   Genes: WP_056143586.1 or WP_156368505.1 or (WP_026637011.1 and WP_056143586.1)

16. Ketol-acid reductoisomerase (2,3-dihydroxy-3-methylbutanoate), EC 1.1.1.383, 1.1.1.86
   (R)-2,3-Dihydroxy-3-methylbutanoate + NADP+ ⇌ (S)-2-Acetolactate + H+ + NADPH  (cytosol)
   Genes: WP_056143589.1

17. 3-isopropylmalate dehydrogenase, EC 1.1.1.85
   3-Carboxy-2-hydroxy-4-methylpentanoate + NAD+ → 3-Carboxy-4-methyl-2-oxopentanoate + H+ + NADH  (cytosol)
   Genes: WP_056140372.1 or WP_056145939.1

18. 2-Oxo-4-methyl-3-carboxypentanoate decarboxylation, EC 1.1.1.85
   3-Carboxy-4-methyl-2-oxopentanoate + H+ → 4-Methyl-2-oxopentanoate + CO_2  (cytosol)
   Genes: none (spontaneous)

19. Ketol-acid reductoisomerase (2-Acetolactate), EC 1.1.1.86
   (S)-2-Aceto-2-hydroxybutanoate + H+ + NADPH ⇌ (R)-2,3-Dihydroxy-3-methylpentanoate + NADP+  (cytosol)
   Genes: WP_056143589.1

20. Dihydroxy-acid dehydratase (2,3-dihydroxy-3-methylpentanoate), EC 4.2.1.9
   (R)-2,3-Dihydroxy-3-methylpentanoate → (S)-3-Methyl-2-oxopentanoate + H_2O  (cytosol)
   Genes: WP_056138349.1 or WP_056141008.1 or WP_056144515.1

21. 2-oxoisovalerate dehydrogenase (acylating; 3-methyl-2-oxopentanoate), EC 1.2.1.25
   (S)-3-Methyl-2-oxopentanoate + CoA + NAD+ → 2-Methylbutanoyl-CoA + CO_2 + NADH  (cytosol)

22. Acyl CoA dehydrogenase  2 methylbutnoyl CoA, EC 1.3.99.2
   2 2-Methylbutanoyl-CoA + O_2 → 2 Trans-2-Methylbut-2-enoyl-CoA + 2 H_2O  (cytosol)
   Genes: WP_056139032.1 or WP_056144384.1

23. Isoleucine transaminase, EC 2.6.1.42
   2-Oxoglutarate + L-Isoleucine ⇌ (S)-3-Methyl-2-oxopentanoate + L-Glutamate  (cytosol)

24. 2-Methylacetyl-CoA thiolase, EC 2.3.1.16, 2.3.1.9
   2-Methyl-3-acetoacetyl-CoA + CoA → Acetyl-CoA + Propanoyl-CoA  (cytosol)
   Genes: WP_056146934.1

25. 3-Methylbutanoyl-CoA:(acceptor) 2,3-oxidoreductase, EC 1.3.8.4, 1.3.8.7, 1.3.99.10
   FAD + Isovaleryl-CoA ⇌ 3-Methylbut-2-enoyl-CoA + FADH2  (cytosol)
   Genes: WP_056142887.1

26. Methylcrotonoyl-CoA carboxylase, EC 6.4.1.4
   3-Methylbut-2-enoyl-CoA + ATP + Bicarbonate → 3-Methylglutaconyl-CoA + ADP + H+ + Phosphate  (cytosol)
   Genes: WP_056142859.1 or (WP_056142845.1 and WP_056142859.1)

27. Methylmalonate semialdehyde dehydrogenase, EC 1.2.1.27
   2-Methyl-3-oxopropanoate + CoA + NAD+ → CO_2 + NADH + Propanoyl-CoA  (cytosol)
   Genes: WP_056137562.1

28. Methylmalonate-semialdehyde dehydrogenase (malonic semialdehyde), EC 1.2.1.18, 1.2.1.27
   CoA + Malonate semialdehyde + NAD+ → Acetyl-CoA + CO_2 + NADH  (cytosol)
   Genes: WP_056137562.1

29. (S)-Methylmalonate semialdehyde:NAD+ oxidoreductase (CoA-propanoylating), EC 1.2.1.27
   CoA + (S)-Methylmalonate semialdehyde + NAD+ → CO_2 + NADH + Propanoyl-CoA  (cytosol)
   Genes: WP_056137562.1

30. 3-oxoacid CoA-transferase (Succinyl-CoA: acetoacetate), EC 2.8.3.5
   Acetoacetate + Succinyl-CoA ⇌ Acetoacetyl-CoA + Succinate  (cytosol)
   Genes: WP_056138830.1 or WP_082489006.1 or (WP_056147821.1 and WP_082489006.1)